NADH to cytochrome bd oxidase electron transfer I in an organism or community that the file does not name
Subsystem of BY (cumbof/muODE), a genome-scale metabolic model of an organism or community that the file does not name. It holds 14 reactions and 10 genes.

- H+ + NADH + Menaquinone 7 -> NAD + mql7 in the cytosol. quinone reductase (EC 7.1.1.2), encoded by CM170637_1_909.
- H+ + NADH + Q -> NAD + QH2 in the cytosol. NADH:ubiquinone oxidoreductase (EC 7.1.1.2), encoded by (CM170637_1_2232 and CM170637_1_2233 and CM170637_1_2238 and CM170637_1_2239 and (CM170637_1_3185 or CM170637_1_4131) and CM170637_1_4132 and CM170637_1_4135 and CM170637_1_4136) or CM170637_1_909.
- 5 H+ [cytosol] + NADH [cytosol] + Ubiquinone-8 [cytosol] <-> NAD [cytosol] + 4 H+ [extracellular space] + Ubiquinol-8 [cytosol]. NADH dehydrogenase (ubiquinone-8 & 3 protons) (periplasm) (EC 7.1.1.2), encoded by CM170637_1_909.
- H+ + NADH + Ubiquinone-8 -> NAD + Ubiquinol-8 in the cytosol. dihydronicotinamide adenine dinucleotide-coenzyme Q reductase (EC 7.1.1.2), encoded by CM170637_1_909.
- H+ + NADH + Ubiquinone-6 -> NAD + Ubiquinol-6 in the cytosol. Complex I dehydrogenase (EC 7.1.1.2), encoded by CM170637_1_909.
- 5 H+ [cytosol] + NADH [cytosol] + Menaquinone 7 [cytosol] -> NAD [cytosol] + 4 H+ [extracellular space] + mql7 [cytosol]. NADH dehydrogenase (menaquinone-7 & 4 protons) (EC 7.1.1.2), encoded by CM170637_1_909.
- H+ + NADH + methylmenaquinone 7 -> NAD + methymenaquinol 7 in the cytosol. NADH dehydrogenase (methylmenaquinone7 & no proton) (EC 7.1.1.2), encoded by CM170637_1_909.
- 5 H+ [cytosol] + NADH [cytosol] + methylmenaquinone 7 [cytosol] <-> NAD [cytosol] + 4 H+ [extracellular space] + methymenaquinol 7 [cytosol]. NADH dehydrogenase (methylmenaquinone-7 & 4 protons) (EC 7.1.1.2), encoded by CM170637_1_909.
- H+ + NADH + Menaquinone 8 -> NAD + Menaquinol 8 in the cytosol. NADH dehydrogenase (menaquinone-8 & 0 protons) (EC 7.1.1.2), encoded by CM170637_1_909.
- NAD [cytosol] + 3 H+ [extracellular space] + Menaquinol 8 [cytosol] -> 4 H+ [cytosol] + NADH [cytosol] + Menaquinone 8 [cytosol]. NADH dehydrogenase (menaquinone-8 & 3 protons) (periplasm) (EC 7.1.1.2), encoded by CM170637_1_909.
- 3 H+ [cytosol] + NADH [cytosol] + Menaquinone 8 [cytosol] -> NAD [cytosol] + 2 H+ [extracellular space] + Menaquinol 8 [cytosol]. NADH dehydrogenase (menaquinone-8 & 2 protons) (EC 7.1.1.2), encoded by CM170637_1_909.
- NAD [cytosol] + 3 H+ [extracellular space] + 2-Demethylmenaquinol 8 [cytosol] -> 4 H+ [cytosol] + NADH [cytosol] + 2-Demethylmenaquinone 8 [cytosol]. NADH dehydrogenase (demethylmenaquinone-8 & 3 protons) (periplasm) (EC 7.1.1.2), encoded by CM170637_1_909.
- H+ + NADH + 2-Demethylmenaquinone 8 -> NAD + 2-Demethylmenaquinol 8 in the cytosol. quinone reductase (EC 7.1.1.2), encoded by CM170637_1_909.
- 3.8 H+ [cytosol] + NADH [cytosol] + 2-Demethylmenaquinone 8 [cytosol] -> NAD [cytosol] + 2.8 H+ [extracellular space] + 2-Demethylmenaquinol 8 [cytosol]. NADH dehydrogenase (demethylmenaquinone-8 & 2.8 protons) (EC 7.1.1.2), encoded by CM170637_1_909.